De Novo Triacylglycerol Biosynthesis TG(i-21:0/14:0/i-16:0) (SMP0040817, PW041721)

Organism: Homo sapiens
Category: Metabolite Pathway / Metabolic

Description:
A triglyceride (TG, triacylglycerol, TAG, or triacylglyceride) is an ester derived from glycerol and three fatty acids. Triglycerides are the main constituents of body fat in humans and other animals, as well as vegetable fat. They are also present in the blood to enable the bidirectional transference of adipose fat and blood glucose from the liver, and are a major component of human skin oils. (Wikipedia) De novo biosynthesis of triglycerides is also known as the phosphatidic acid pathway, and it is mainly associated with the liver and adipose tissue. All membrane-localized enzymes are coloured dark green in the image. First, dihydroxyacetone phosphate (or glycerone phosphate) from glycolysis is used by the cytosolic enzyme glycerol-3-phosphate dehydrogenase [NAD(+)] to synthesize sn-glycerol 3-phosphate. Second, the mitochondrial outer membrane enzyme glycerol-3-phosphate acyltransferase esterifies an acyl-group to the sn-1 position of sn-glycerol 3-phosphate to form 1-acyl-sn-glycerol 3-phosphate (lysophosphatidic acid or LPA). The next three steps are localized to the endoplasmic reticulum membrane. The enzyme 1-acyl-sn-glycerol-3-phosphate acyltransferase converts LPA into phosphatidic acid (1,2-diacyl-sn-glycerol 3-phosphate) by esterifying an acyl-group to the sn-2 position of the glycerol backbone. Next, magnesium-dependent phosphatidate phosphatase catalyzes the conversion of phosphatidic acid into diacylglycerol. Last, the enzyme diacylglycerol O-acyltransferase synthesizes triacylglycerol from diacylglycerol and a fatty acyl-CoA.

Steps:
1. NADH + Dihydroxyacetone phosphate + Hydrogen Ion => NAD + Glycerol 3-phosphate; catalyst: Glycerol-3-phosphate dehydrogenase [NAD(+)], cytoplasmic (GPD1)
2. Isoheneicosanoyl-CoA + Glycerol 3-phosphate => Coenzyme A + LPA(i-21:0/0:0); catalyst: Glycerol-3-phosphate acyltransferase 1, mitochondrial (GPAM)
3. LPA(i-21:0/0:0) + Tetradecanoyl-CoA => Coenzyme A + PA(i-21:0/14:0); catalyst: 1-acyl-sn-glycerol-3-phosphate acyltransferase alpha (AGPAT1)
4. Water + PA(i-21:0/14:0) => DG(i-21:0/14:0/0:0) + Phosphate; catalyst: Phosphatidate phosphatase LPIN1 (LPIN1)
5. DG(i-21:0/14:0/0:0) + Isohexadecanoyl-CoA => Coenzyme A + TG(i-21:0/14:0/i-16:0); catalyst: Diacylglycerol O-acyltransferase 1 (DGAT1)

Linked pathways:
Glycolysis via Dihydroxyacetone phosphate

Proteins:
Glycerol-3-phosphate acyltransferase 1, mitochondrial (GPAM, Q9HCL2); Glycerol-3-phosphate dehydrogenase [NAD(+)], cytoplasmic (GPD1, P21695); 1-acyl-sn-glycerol-3-phosphate acyltransferase alpha (AGPAT1, Q99943); Diacylglycerol O-acyltransferase 1 (DGAT1, O75907); Phosphatidate phosphatase LPIN1 (LPIN1, Q14693)

Metabolites:
Coenzyme A; DG(i-21:0/14:0/0:0); Dihydroxyacetone phosphate; Glycerol 3-phosphate; Hydrogen Ion; Isoheneicosanoyl-CoA; Isohexadecanoyl-CoA; LPA(i-21:0/0:0); NAD; NADH; PA(i-21:0/14:0); Phosphate; TG(i-21:0/14:0/i-16:0); Tetradecanoyl-CoA; Water

References:
PMID 18238778, PMID 21873652, PMID 16214399, PMID 8944226, PMID 24549054, PMID 7772607, PMID 14702039, PMID 17974005